SRR9220787.asm1 (Gibbons-Lab/2021_microbiome_course_data): Nucleotide Metabolism
Organism: an organism or community that the file does not name
48 reactions and 20 genes.
The model file names no subsystems; reactions are grouped by the subsystem or pathway that their identifiers have in BiGG, VMH, KEGG or MetaCyc, so a group may be only a fragment of its pathway.

- AMP + Inorganic triphosphate <-> ADP + Diphosphate in the cytosol. Adenylate kinase (Inorganic triphosphate) (EC 2.7.4.3), encoded by k141_170_26.
- AMP + Inorganic triphosphate <-> ADP + Diphosphate in the cytosol. Adenylate kinase (Inorganic triphosphate), encoded by k141_170_26.
- ADPribose + H2O -> AMP + Alpha-D-Ribose 5-phosphate + 2 H+ in the cytosol. ADPribose diphosphatase, encoded by k141_59_92.
- 5-amino-1-(5-phospho-D-ribosyl)imidazole + ATP + Bicarbonate -> 5-amino-1-(5-phospho-D-ribosyl)imidazole-4-carboxylate + ADP + H+ + Phosphate in the cytosol. NCAIR synthetase and NCAIR mutase, encoded by k141_50_47 and k141_50_48.
- ATP + Pyridoxamine -> ADP + Pyridoxamine 5'-phosphate + H+ in the cytosol. ATP pyridoxal 5'-phosphotransferase, encoded by k141_155_39.
- ATP + CO2 + Ammonium -> ADP + Carbamoyl phosphate + 2 H+ in the cytosol. Carbamate kinase, encoded by k141_139_38.
- L-Aspartate + Carbamoyl phosphate -> N-Carbamoyl-L-aspartate + H+ + Phosphate in the cytosol. Aspartate carbamoyltransferase, encoded by k141_26_139.
- Cytidine + DTTP <-> CMP + DTDP + H+ in the cytosol. DTTP cytidine 5'-phosphotransferase, encoded by k141_155_8.
- ATP + Ammonium + UTP -> ADP + CTP + 2 H+ + Phosphate in the cytosol. CTP synthase  NH3 (EC 6.3.4.2), encoded by k141_43_124.
- ATP + Cytidine -> ADP + CMP + H+ in the cytosol. Cytidine kinase (ATP), encoded by k141_155_8.
- Cytidine + GTP -> CMP + GDP + H+ in the cytosol. Cytidine kinase (GTP), encoded by k141_155_8.
- Cytidine + DGTP <-> CMP + DGDP + H+ in the cytosol. Cytidylate kinase (dCMP,dGTP), encoded by k141_155_8.
- Cytidine + DATP -> CMP + DADP + H+ in the cytosol. DATP cytidine 5'-phosphotransferase, encoded by k141_155_8.
- DATP + Uridine -> DADP + UMP + H+ in the cytosol. DATP uridine 5'-phosphotransferase, encoded by k141_155_8.
- Cytidine + DCTP -> CMP + DCDP + H+ in the cytosol. DCTP cytidine 5'-phosphotransferase, encoded by k141_155_8.
- DGTP + Uridine -> DGDP + UMP + H+ in the cytosol. DGTP uridine 5'-phosphotransferase, encoded by k141_155_8.
- (S)-Dihydroorotate + Nicotinamide adenine dinucleotide -> H+ + Nicotinamide adenine dinucleotide - reduced + Orotate in the cytosol. Dihydoorotic acid dehydrogenase NAD, encoded by k141_41_90.
- ATP + Deoxyribose -> 2-Deoxy-D-ribose 5-phosphate + ADP + H+ in the cytosol. Deoxyribokinase, encoded by k141_76_91.
- DTTP + Uridine -> DTDP + UMP + H+ in the cytosol. DTTP uridine 5'-phosphotransferase, encoded by k141_155_8.
- Cytidine + DUTP -> CMP + DUDP + H+ in the cytosol. DUTP cytidine 5'-phosphotransferase, encoded by k141_155_8.
- DUTP + H2O -> DUMP + Diphosphate + H+ in the cytosol. DUTP diphosphatase, encoded by k141_56_44.
- DUMP + H2O -> Deoxyuridine + Phosphate in the cytosol. 5'-nucleotidase (dUMP), encoded by k141_72_13.
- Deoxyuridine + Phosphate <-> 2-Deoxy-D-ribose 1-phosphate + Uracil in the cytosol. Deoxyuridine phosphorylase, encoded by k141_46_158 or k141_46_160.
- Deoxyadenosine + Phosphate <-> 2-Deoxy-D-ribose 1-phosphate + Adenine in the cytosol. Purine-nucleoside phosphorylase (Deoxyadenosine), encoded by k141_46_158.
- Deoxyguanosine + Phosphate <-> 2-Deoxy-D-ribose 1-phosphate + Guanine in the cytosol. Purine-nucleoside phosphorylase (Deoxyguanosine), encoded by k141_46_158.
- Deoxyinosine + Phosphate <-> 2-Deoxy-D-ribose 1-phosphate + Hypoxanthine in the cytosol. Purine-nucleoside phosphorylase (Deoxyinosine), encoded by k141_46_158.
- Inosine + Phosphate <-> Hypoxanthine + Alpha-D-Ribose 1-phosphate in the cytosol. Purine-nucleoside phosphorylase (Inosine), encoded by k141_46_158.
- Adenosine + Phosphate <-> Adenine + Alpha-D-Ribose 1-phosphate in the cytosol. Purine-nucleoside phosphorylase (Adenosine), encoded by k141_46_158.
- Phosphate + Xanthosine <-> Alpha-D-Ribose 1-phosphate + Xanthine in the cytosol. Purine-nucleoside phosphorylase (Xanthosine), encoded by k141_46_158.
- Cytidine + Phosphate <-> Cytosine + Alpha-D-Ribose 1-phosphate in the cytosol. Pyrimidine-nucleoside phosphorylase (cytosine), encoded by k141_46_160.
- DUTP + Uridine -> DUDP + UMP + H+ in the cytosol. DUTP uridine 5'-phosphotransferase, encoded by k141_155_8.
- ATP + L-Glutamate + TRNA (Glu) -> AMP + L-Glutamyl-tRNA(Glu) + Diphosphate in the cytosol. Glutamyl-tRNA synthetase, encoded by k141_142_130.
- 5-Methylcytosine + H2O + H+ -> Ammonium + Thymine in the cytosol. 5-Methylcytosine aminohydrolase (EC 3.5.4.1), encoded by k141_154_18 or k141_77_87.
- DITP(4-) + H2O -> DIMP C10H12N4O7P + Diphosphate + H+ in the cytosol. Nucleoside triphosphate pyrophosphorylase (ditp), encoded by k141_153_17.
- H2O + XTP -> Diphosphate + Xanthosine 5'-phosphate + H+ in the cytosol. Nucleoside triphosphate pyrophosphorylase (xtp), encoded by k141_153_17.
- DGTP + H2O -> DGMP + Diphosphate + H+ in the cytosol. Nucleoside triphosphate pyrophosphorylase (dgtp), encoded by k141_153_17.
- GTP + H2O -> GMP + Diphosphate + H+ in the cytosol. Nucleoside triphosphate pyrophosphorylase (gtp), encoded by k141_153_17.
- H2O + UTP -> Diphosphate + UMP + H+ in the cytosol. Nucleoside triphosphate pyrophosphorylase (utp), encoded by k141_153_17.
- H2O + ITP -> IMP + Diphosphate + H+ in the cytosol. Nucleoside triphosphate pyrophosphorylase (itp), encoded by k141_153_17.
- Guanosine + Phosphate -> Guanine + Alpha-D-Ribose 1-phosphate in the cytosol. Purine-nucleoside phosphorylase (Guanosine), encoded by k141_46_158.
- Phosphate + Uridine -> Alpha-D-Ribose 1-phosphate + Uracil in the cytosol. Pyrimidine-nucleoside phosphorylase (uracil), encoded by k141_46_160.
- Cytidine + UTP -> CMP + UDP + H+ in the cytosol. UTP cytidine 5'-phosphotransferase, encoded by k141_155_8.
- DCTP + Uridine -> DCDP + UMP + H+ in the cytosol. DCTP uridine 5'-phosphotransferase, encoded by k141_155_8.
- Uridine + UTP -> UDP + UMP + H+ in the cytosol. UTP uridine 5'-phosphotransferase, encoded by k141_155_8.
- ATP + Uridine -> ADP + UMP + H+ in the cytosol. Uridine kinase (ATP:Uridine), encoded by k141_155_8.
- GTP + Uridine -> GDP + UMP + H+ in the cytosol. Uridine kinase (GTP:Uridine), encoded by k141_155_8.
- ITP + Uridine -> IDP + UMP + H+ in the cytosol. Uridine kinase (ITP:Uridine), encoded by k141_155_8.
- Cytidine + ITP -> CMP + IDP + H+ in the cytosol. ITP cytidine 5'-phosphotransferase, encoded by k141_70_24.